Glycerolipid metabolism in Escherichia coli O45:K1 (strain S88 / ExPEC)
Subsystem of Path2Models BMID000000141772, a genome-scale metabolic model of Escherichia coli O45:K1 (strain S88 / ExPEC). It holds 12 reactions and 22 genes.
The model assigns no subsystems; reactions are grouped by the KEGG pathway of their KEGG reaction, so a group may be only a fragment of its pathway. Arrows are two-way because the pipeline did not curate directions.

1. ATP:(R)-glycerate 3-phosphotransferase (MNXR2756_i), EC 2.7.1.31
   H(+) + 3-phospho-D-glycerate + ADP ⇌ D-glycerate + ATP  (intracellular)
   Genes: ECS88_0513 or ECS88_3512 or MetaCyc_GJWP_507_MONOMER or MetaCyc_GJWP_3500_MONOMER

2. ATP:glycerone phosphotransferase (MNXR1537_i), EC 2.7.1.29
   H(+) + ADP + glycerone phosphate ⇌ ATP + glycerone  (intracellular)
   Genes: ECS88_1267 or ECS88_1268

3. glycerol:NAD+ 2-oxidoreductase (MNXR2755_i), EC 1.1.1.1, 1.1.1.14, 1.1.1.287, 1.1.1.6, 1.1.99.22
   H(+) + NADH(2-) + glycerone ⇌ NAD(+) + alditol  (intracellular)
   Genes: ECS88_4401 or MetaCyc_GJWP_4378_MONOMER

4. ATP:glycerol 3-phosphotransferase (MNXR2771_i), EC 2.7.1.30
   H(+) + sn-glycerol 3-phosphate(2-) + ADP ⇌ ATP + alditol  (intracellular)
   Genes: ECS88_4376 or MetaCyc_GJWP_4354_MONOMER

5. glycerol:NADP+ 2-oxidoreductase (glycerone-forming) (MNXR6857_i), EC 1.1.1.-, 1.1.1.156
   H(+) + glycerone + NADPH ⇌ NADP(+) + alditol  (intracellular)
   Genes: ECS88_4401

6. sn-glycerol-3-phosphate phosphohydrolase (MNXR2452_i), EC 3.1.3.21
   H2O + sn-glycerol 3-phosphate(2-) ⇌ alditol + phosphate  (intracellular)
   Genes: ECS88_4376

7. Digalactosyl-diacylglycerol galactohydrolase (MNXR36039_i), EC 3.2.1.22
   3-[alpha-D-galactosyl-(1->6)-beta-D-galactosyl]-1,2-diacyl-sn-glycerol + H2O ⇌ D-galactopyranose + 1,2-diacyl-3-beta-D-galactosyl-sn-glycerol  (intracellular)
   Genes: ECS88_4621

8. acyl-CoA:1-acyl-sn-glycerol-3-phosphate 2-O-acyltransferase (MNXR7806_i), EC 2.3.1.51
   a 1,2-diacylglycerol-3-phosphate + CoA ⇌ 1-acyl-sn-glycerol 3-phosphate + acyl-CoA  (intracellular)
   Genes: ECS88_3406 or MetaCyc_GJWP_3391_MONOMER

9. acyl-CoA:sn-glycerol-3-phosphate 1-O-acyltransferase (MNXR6027_i), EC 2.3.1.15
   CoA + 1-acyl-sn-glycerol 3-phosphate ⇌ acyl-CoA + sn-glycerol 3-phosphate(2-)  (intracellular)
   Genes: ECS88_1104 or ECS88_3457 or ECS88_4514 or MetaCyc_GJWP_1104_MONOMER or MetaCyc_GJWP_3443_MONOMER or MetaCyc_GJWP_4488_MONOMER

10. Phosphatidylglycerol:membrane-derived-oligosaccharide-D-glucose glycerophosphotransferase (MNXR59776_i), EC 2.7.8.20
   Diglucosyl-diacylglycerol + sn-glycerol 3-phosphate(2-) ⇌ Glycerophosphoglycoglycerolipid + 1,2-diacyl-sn-glycerol  (intracellular)
   Genes: ECS88_4980

11. ATP:1,2-diacylglycerol 3-phosphotransferase (MNXR1417_i), EC 2.7.1.107
   H(+) + a 1,2-diacylglycerol-3-phosphate + ADP ⇌ ATP + 1,2-diacyl-sn-glycerol  (intracellular)
   Genes: ECS88_4515 or MetaCyc_GJWP_4489_MONOMER

12. 1,2-diacyl-sn-glycerol 3-phosphate phosphohydrolase (MNXR4097_i), EC 3.1.3.4, 3.1.3.81
   1,2-diacyl-sn-glycerol + phosphate ⇌ a 1,2-diacylglycerol-3-phosphate + H2O  (intracellular)
   Genes: ECS88_4515

Genes: ECS88_0513, ECS88_3512, MetaCyc_GJWP_507_MONOMER, MetaCyc_GJWP_3500_MONOMER, ECS88_3406, MetaCyc_GJWP_3391_MONOMER, ECS88_1104, ECS88_3457, ECS88_4514, MetaCyc_GJWP_1104_MONOMER, MetaCyc_GJWP_3443_MONOMER, MetaCyc_GJWP_4488_MONOMER, ECS88_1267, ECS88_1268, ECS88_4376, MetaCyc_GJWP_4354_MONOMER, ECS88_4401, MetaCyc_GJWP_4378_MONOMER, ECS88_4621, ECS88_4980, ECS88_4515, MetaCyc_GJWP_4489_MONOMER